ecModel (SysBioChalmers/EnzymeConstrained_humanModels): Glutathione metabolism
Organism: Homo sapiens
57 reactions and 22 genes.

1. (arm)
   2 GSH + H2O2 → pmet_HMR_4120  (extracellular)
   Genes: PRDX1 or PRDX6 or PRDX5 or GPX8 or PRDX3 or GPX4 or PRDX2 or GPX3 or GPX1

2. (No1)
   2.9026e-07 prot_Q06830 + pmet_HMR_4120 → GSSG + 2 H2O  (extracellular)
   Genes: PRDX1

3. (No2)
   2.9026e-07 prot_P30041 + pmet_HMR_4120 → GSSG + 2 H2O  (extracellular)
   Genes: PRDX6

4. (No3)
   2.9026e-07 prot_P30044 + pmet_HMR_4120 → GSSG + 2 H2O  (extracellular)
   Genes: PRDX5

5. (No4)
   4.1459e-07 prot_Q8TED1 + pmet_HMR_4120 → GSSG + 2 H2O  (extracellular)
   Genes: GPX8

6. (No5)
   2.9026e-07 prot_P30048 + pmet_HMR_4120 → GSSG + 2 H2O  (extracellular)
   Genes: PRDX3

7. (No6)
   3.0525e-06 prot_P36969 + pmet_HMR_4120 → GSSG + 2 H2O  (extracellular)
   Genes: GPX4

8. (No7)
   2.9026e-07 prot_P32119 + pmet_HMR_4120 → GSSG + 2 H2O  (extracellular)
   Genes: PRDX2

9. (No8)
   4.1459e-07 prot_P22352 + pmet_HMR_4120 → GSSG + 2 H2O  (extracellular)
   Genes: GPX3

10. (No9)
   4.1459e-07 prot_P07203 + pmet_HMR_4120 → GSSG + 2 H2O  (extracellular)
   Genes: GPX1

11. (arm)
   GSH + H2O → pmet_HMR_4176  (extracellular)
   Genes: GGT5 or GGTLC3

12. (No1)
   2.4155e-07 prot_P36269 + pmet_HMR_4176 → cys-gly + glutamate  (extracellular)
   Genes: GGT5

13. (arm)
   cys-gly + H2O → pmet_HMR_4329  (extracellular)
   Genes: LAP3 or NPEPPS

14. (No1)
   2.3481e-06 prot_P28838 + pmet_HMR_4329 → cysteine + glycine  (extracellular)
   Genes: LAP3

15. (No2)
   1.9701e-06 prot_P55786 + pmet_HMR_4329 → cysteine + glycine  (extracellular)
   Genes: NPEPPS

16. (No2)
   2.4155e-07 prot_B5MD39 + pmet_HMR_4176 → cys-gly + glutamate  (extracellular)
   Genes: GGTLC3

17. (No1)
   GSSG [cytosol] + H+ [cytosol] + NADH [cytosol] + 1.3228e-06 prot_P00390 [extracellular] → 2 GSH [cytosol] + NAD+ [cytosol]
   Genes: GSR

18. (arm)
   2 GSH + H2O2 → pmet_HMR_4116  (cytosol)
   Genes: PRDX1 or PRDX6 or PRDX5 or GPX8 or PRDX3 or GPX4 or PRDX2 or GPX3 or GPX1

19. (No1)
   pmet_HMR_4116 [cytosol] + 2.9026e-07 prot_Q06830 [extracellular] → GSSG [cytosol] + 2 H2O [cytosol]
   Genes: PRDX1

20. (No2)
   2.9026e-07 prot_P30041 [extracellular] + pmet_HMR_4116 [cytosol] → GSSG [cytosol] + 2 H2O [cytosol]
   Genes: PRDX6

21. (No3)
   pmet_HMR_4116 [cytosol] + 2.9026e-07 prot_P30044 [extracellular] → GSSG [cytosol] + 2 H2O [cytosol]
   Genes: PRDX5

22. (No4)
   pmet_HMR_4116 [cytosol] + 4.1459e-07 prot_Q8TED1 [extracellular] → GSSG [cytosol] + 2 H2O [cytosol]
   Genes: GPX8

23. (No5)
   pmet_HMR_4116 [cytosol] + 2.9026e-07 prot_P30048 [extracellular] → GSSG [cytosol] + 2 H2O [cytosol]
   Genes: PRDX3

24. (No6)
   pmet_HMR_4116 [cytosol] + 3.0525e-06 prot_P36969 [extracellular] → GSSG [cytosol] + 2 H2O [cytosol]
   Genes: GPX4

25. (No7)
   pmet_HMR_4116 [cytosol] + 2.9026e-07 prot_P32119 [extracellular] → GSSG [cytosol] + 2 H2O [cytosol]
   Genes: PRDX2

26. (No8)
   pmet_HMR_4116 [cytosol] + 4.1459e-07 prot_P22352 [extracellular] → GSSG [cytosol] + 2 H2O [cytosol]
   Genes: GPX3

27. (No9)
   pmet_HMR_4116 [cytosol] + 4.1459e-07 prot_P07203 [extracellular] → GSSG [cytosol] + 2 H2O [cytosol]
   Genes: GPX1

28. (arm)
   GSH + H2O → pmet_HMR_4175  (cytosol)
   Genes: GGT5 or GGTLC3

29. (No1)
   pmet_HMR_4175 [cytosol] + 2.4155e-07 prot_P36269 [extracellular] → cys-gly [cytosol] + glutamate [cytosol]
   Genes: GGT5

30. (arm)
   cys-gly + H2O → pmet_HMR_4328  (cytosol)
   Genes: LAP3 or NPEPPS

31. (No1)
   pmet_HMR_4328 [cytosol] + 2.3481e-06 prot_P28838 [extracellular] → cysteine [cytosol] + glycine [cytosol]
   Genes: LAP3

32. (No1)
   ATP [cytosol] + cysteine [cytosol] + glutamate [cytosol] + 3.3875e-05 prot_P48506 [extracellular] + 3.3875e-05 prot_P48507 [extracellular] → ADP [cytosol] + gamma-glutamyl-cysteine [cytosol] + H+ [cytosol] + Pi [cytosol]
   Genes: GCLC and GCLM

33. (No1)
   ATP [cytosol] + gamma-glutamyl-cysteine [cytosol] + glycine [cytosol] + 1.7715e-05 prot_P48637 [extracellular] → ADP [cytosol] + GSH [cytosol] + H+ [cytosol] + Pi [cytosol]
   Genes: GSS

34. (No1)
   alanine [cytosol] + GSH [cytosol] + 2.4155e-07 prot_P36269 [extracellular] → (5-L-glutamyl)-L-amino acid [extracellular] + cys-gly [extracellular]
   Genes: GGT5

35. (arm)
   (5-L-glutamyl)-L-amino acid → pmet_HMR_8770  (extracellular)
   Genes: GGCT or GGACT

36. (No1)
   1.5179e-05 prot_O75223 [extracellular] + pmet_HMR_8770 [extracellular] → 5-oxoproline [cytosol] + alanine [cytosol]
   Genes: GGCT

37. (No1)
   5-oxoproline [cytosol] + ATP [cytosol] + 2 H2O [cytosol] + 0.0023742 prot_O14841 [extracellular] → ADP [cytosol] + glutamate [cytosol] + H+ [cytosol] + Pi [cytosol]
   Genes: OPLAH

38. (No2)
   1.5179e-05 prot_Q9BVM4 [extracellular] + pmet_HMR_8770 [extracellular] → 5-oxoproline [cytosol] + alanine [cytosol]
   Genes: GGACT

39. (arm)
   gamma-glutamyl-cysteine → pmet_HMR_4708  (cytosol)
   Genes: GGCT or GGACT

40. (No1)
   pmet_HMR_4708 [cytosol] + 1.5179e-05 prot_O75223 [extracellular] → 5-oxoproline [cytosol] + cysteine [cytosol]
   Genes: GGCT

41. (No2)
   pmet_HMR_4708 [cytosol] + 1.5179e-05 prot_Q9BVM4 [extracellular] → 5-oxoproline [cytosol] + cysteine [cytosol]
   Genes: GGACT

42. (No2)
   pmet_HMR_4328 [cytosol] + 1.9701e-06 prot_P55786 [extracellular] → cysteine [cytosol] + glycine [cytosol]
   Genes: NPEPPS

43. (No2)
   pmet_HMR_4175 [cytosol] + 2.4155e-07 prot_B5MD39 [extracellular] → cys-gly [cytosol] + glutamate [cytosol]
   Genes: GGTLC3

44. (No1)
   GSSG [mitochondria] + H+ [mitochondria] + NADH [mitochondria] + 1.3228e-06 prot_P00390 [extracellular] → 2 GSH [mitochondria] + NAD+ [mitochondria]
   Genes: GSR

45. (arm)
   2 GSH + H2O2 → pmet_HMR_4121  (mitochondria)
   Genes: PRDX1 or PRDX6 or PRDX5 or GPX8 or PRDX3 or GPX4 or PRDX2 or GPX3 or GPX1

46. (No1)
   2.9026e-07 prot_Q06830 [extracellular] + pmet_HMR_4121 [mitochondria] → GSSG [mitochondria] + 2 H2O [mitochondria]
   Genes: PRDX1

47. (No2)
   2.9026e-07 prot_P30041 [extracellular] + pmet_HMR_4121 [mitochondria] → GSSG [mitochondria] + 2 H2O [mitochondria]
   Genes: PRDX6

48. (No3)
   2.9026e-07 prot_P30044 [extracellular] + pmet_HMR_4121 [mitochondria] → GSSG [mitochondria] + 2 H2O [mitochondria]
   Genes: PRDX5

49. (No4)
   4.1459e-07 prot_Q8TED1 [extracellular] + pmet_HMR_4121 [mitochondria] → GSSG [mitochondria] + 2 H2O [mitochondria]
   Genes: GPX8

50. (No5)
   2.9026e-07 prot_P30048 [extracellular] + pmet_HMR_4121 [mitochondria] → GSSG [mitochondria] + 2 H2O [mitochondria]
   Genes: PRDX3

51. (No6)
   3.0525e-06 prot_P36969 [extracellular] + pmet_HMR_4121 [mitochondria] → GSSG [mitochondria] + 2 H2O [mitochondria]
   Genes: GPX4

52. (No7)
   2.9026e-07 prot_P32119 [extracellular] + pmet_HMR_4121 [mitochondria] → GSSG [mitochondria] + 2 H2O [mitochondria]
   Genes: PRDX2

53. (No8)
   4.1459e-07 prot_P22352 [extracellular] + pmet_HMR_4121 [mitochondria] → GSSG [mitochondria] + 2 H2O [mitochondria]
   Genes: GPX3

54. (No9)
   4.1459e-07 prot_P07203 [extracellular] + pmet_HMR_4121 [mitochondria] → GSSG [mitochondria] + 2 H2O [mitochondria]
   Genes: GPX1

55. (No1)
   formylglutathione [cytosol] + H+ [cytosol] + NADH [cytosol] + 5.4466e-07 prot_P11766 [extracellular] → hydroxymethylglutathione [cytosol] + NAD+ [cytosol]
   Genes: ADH5

56. (reversible) (No1)
   hydroxymethylglutathione [cytosol] + NAD+ [cytosol] + 1.5288e-07 prot_P11766 [extracellular] → formylglutathione [cytosol] + H+ [cytosol] + NADH [cytosol]
   Genes: ADH5

57. (No1)
   formylglutathione [cytosol] + H2O [cytosol] + 4.9374e-08 prot_P10768 [extracellular] → formate [cytosol] + GSH [cytosol] + H+ [cytosol]
   Genes: ESD

Genes: GSR, OPLAH, ADH5, ESD, PRDX1, PRDX6, PRDX5, GPX8, PRDX3, GPX4, PRDX2, GPX3, GPX1, GGT5, GGTLC3, GCLC, GCLM, GSS, LAP3, NPEPPS, GGCT, GGACT